Transport, Outer Membrane in Vibrio genomosp F6 str FF 238
Subsystem of EMBL GEMs Vibrio genomosp F6 str FF 238, a genome-scale metabolic model of Vibrio genomosp F6 str FF 238. It holds 34 reactions and 12 genes.
The model file names no subsystems; reactions are grouped by the subsystem or pathway that their identifiers have in BiGG, VMH, KEGG or MetaCyc, so a group may be only a fragment of its pathway.

1. 1,4-alpha-D-glucan transport via diffusion (extracellular to periplasm) irreversible (14GLUCANtexi), EC 2.4.1.161
   1,4-alpha-D-glucan [extracellular space] -> 1,4-alpha-D-glucan [periplasm]
   Genes: WP_017053008.1

2. 3OXOADPt LPAREN ex RPAREN (3OXOADPt_ex)
   3-Oxoadipate [extracellular space] <-> 3-Oxoadipate [periplasm]

3. Arsenate transporter (extracellular to periplasm) (ASO4tex)
   Arsenate [extracellular space] <-> Arsenate [periplasm]
   Genes: WP_017051218.1 or WP_017051721.1

4. Chloramphenicol transport via TolC system (CMtpp)
   Chloramphenicol [periplasm] + H+ [periplasm] -> H+ [cytosol] + Chloramphenicol [extracellular space]
   Genes: (WP_017051103.1 and WP_017051361.1 and WP_017054393.1) or (WP_017051103.1 and WP_017052417.1 and WP_017054393.1) or (WP_017051103.1 and WP_017054393.1 and WP_017054394.1)

5. Deoxyadenosine transport via diffusion (extracellular to periplasm) (DADNtex)
   Deoxyadenosine [extracellular space] <-> Deoxyadenosine [periplasm]

6. Deoxycytidine transport via diffusion (extracellular to periplasm) (DCYTtex)
   Deoxycytidine [extracellular space] <-> Deoxycytidine [periplasm]

7. Fatty acid (dodecanoate) transport via facilitated irreversible diffusion (extracellular to periplasm) (DDCAtexi)
   Dodecanoate (n-C12:0) [extracellular space] -> Dodecanoate (n-C12:0) [periplasm]
   Genes: WP_017052468.1 or WP_017054670.1

8. Doxorubicin transport via TolC system (DOXRBCNtpp)
   Doxorubicin [periplasm] + H+ [periplasm] -> H+ [cytosol] + Doxorubicin [extracellular space]
   Genes: (WP_017051103.1 and WP_017051361.1 and WP_017054393.1) or (WP_017051103.1 and WP_017052417.1 and WP_017054393.1) or (WP_017051103.1 and WP_017054393.1 and WP_017054394.1)

9. Fe-enterobactin transport via ton system (extracellular) (FEENTERtonex)
   Fe-enterobactin [extracellular space] + H+ [periplasm] -> H+ [cytosol] + Fe-enterobactin [periplasm]

10. Fusidic acid transport via TolC system (FUSAtpp)
   Fusidic acid [periplasm] + H+ [periplasm] -> H+ [cytosol] + Fusidic acid [extracellular space]
   Genes: (WP_017051103.1 and WP_017051361.1 and WP_017054393.1) or (WP_017051103.1 and WP_017052417.1 and WP_017054393.1) or (WP_017051103.1 and WP_017054393.1 and WP_017054394.1)

11. Guanine transport via diffusion (extracellular to periplasm) (GUAtex)
   Guanine [extracellular space] <-> Guanine [periplasm]
   Genes: WP_017051218.1 or WP_017051721.1

12. Bicarbonate transport via diffusion (extracellular to periplasm) (HCO3tex)
   Bicarbonate [extracellular space] <-> Bicarbonate [periplasm]

13. Hexadecanoate transport via facilitated irreversible diffusion (extracellular to periplasm) (HDCAtexi)
   Hexadecanoate (n-C16:0) [extracellular space] -> Hexadecanoate (n-C16:0) [periplasm]
   Genes: WP_017052468.1 or WP_017054670.1

14. Hexadecenoate transport via facilitated irreversible diffusion (extracellular to periplasm) (HDCEAtexi)
   Hexadecenoate (n-C16:1) [extracellular space] -> Hexadecenoate (n-C16:1) [periplasm]
   Genes: WP_017052468.1 or WP_017054670.1

15. 4-hydroxyphenylacetate transport via diffusion (extracellular to periplasm) (HPAtex)
   4-Hydroxyphenylacetate [extracellular space] <-> 4-Hydroxyphenylacetate [periplasm]
   Genes: WP_017053285.1 or WP_017054114.1

16. Inosine transport via diffusion (extracellular to periplasm) (INStex)
   Inosine [extracellular space] <-> Inosine [periplasm]

17. Maltohexaose transport via diffusion (extracellular to periplasm) irreversible (MALTHXtexi)
   Maltohexaose [extracellular space] -> Maltohexaose [periplasm]
   Genes: WP_017053008.1

18. MaltopentaoseMaltotriose transport via diffusion (extracellular to periplasm) irreversible (MALTPTtexi)
   Maltopentaose [extracellular space] -> Maltopentaose [periplasm]
   Genes: WP_017053008.1

19. MaltoseMaltotriose transport via diffusion (extracellular to periplasm) irreversible (MALTtexi)
   Maltose [extracellular space] -> Maltose [periplasm]
   Genes: WP_017053008.1

20. Maltotriose transport via diffusion (extracellular to periplasm) irreversible (MALTTRtexi)
   Maltotriose [extracellular space] -> Maltotriose [periplasm]
   Genes: WP_017053008.1

21. MaltotetraoseMaltotriose transport via diffusion (extracellular to periplasm) irreversible (MALTTTRtexi)
   Maltotetraose [extracellular space] -> Maltotetraose [periplasm]
   Genes: WP_017053008.1

22. Minocycline transport via TolC system (MINCYCtpp)
   H+ [periplasm] + Minocycline [periplasm] -> H+ [cytosol] + Minocycline [extracellular space]
   Genes: (WP_017051103.1 and WP_017051361.1 and WP_017054393.1) or (WP_017051103.1 and WP_017052417.1 and WP_017054393.1) or (WP_017051103.1 and WP_017054393.1 and WP_017054394.1)

23. Nitrogen exchange, diffusion (extra-organism to periplasm) (N2tex)
   Nitrogen [extracellular space] <-> Nitrogen [periplasm]
   Genes: WP_017051218.1 or WP_017051721.1

24. Octadecanoate transport via facilitated irreversible diffusion (extracellular to periplasm) (OCDCAtexi)
   Octadecanoate (n-C18:0) [extracellular space] -> Octadecanoate (n-C18:0) [periplasm]
   Genes: WP_017052468.1 or WP_017054670.1

25. Octadecenoate (n-C18:1) transport via facilitated irreversible diffusion (extracellular to periplasm) (OCDCEAtexi)
   Octadecenoate (n-C18:1) [extracellular space] -> Octadecenoate (n-C18:1) [periplasm]
   Genes: WP_017052468.1 or WP_017054670.1

26. Oxalate:Formate antiporter (extracellular to periplasm) (OXFOtex)
   Oxalate [extracellular space] <-> Oxalate [periplasm]
   Genes: WP_017051218.1 or WP_017051721.1

27. Toluene  outer membrane porin transport (TOLtex)
   Toluene [extracellular space] <-> Toluene [periplasm]
   Genes: WP_017051218.1 or WP_017051721.1

28. Tetradecanoate transport via facilitated irreversible diffusion (extracellular to periplasm) (TTDCAtexi)
   Tetradecanoate (n-C14:0) [extracellular space] -> Tetradecanoate (n-C14:0) [periplasm]
   Genes: WP_017052468.1 or WP_017054670.1

29. Tetradecenoate transport via facilitated irreversible diffusion (extracellular to periplasm) (TTDCEAtexi)
   Tetradecenoate (n-C14:1) [extracellular space] -> Tetradecenoate (n-C14:1) [periplasm]
   Genes: WP_017052468.1 or WP_017054670.1

30. Tetracycline transport via TolC system (TTRCYCtpp)
   H+ [periplasm] + Tetracycline [periplasm] -> H+ [cytosol] + Tetracycline [extracellular space]
   Genes: (WP_017051103.1 and WP_017051361.1 and WP_017054393.1) or (WP_017051103.1 and WP_017052417.1 and WP_017054393.1) or (WP_017051103.1 and WP_017054393.1 and WP_017054394.1)

31. Novobiocin transport via diffusion (extracellular to periplasm) (NOVBCNtex)
   Novobiocin [extracellular space] <-> Novobiocin [periplasm]
   Genes: none (spontaneous)

32. Novobiocin transport via TolC system (NOVBCNtpp)
   H+ [periplasm] + Novobiocin [periplasm] -> H+ [cytosol] + Novobiocin [extracellular space]
   Genes: (WP_017051103.1 and WP_017051361.1 and WP_017054393.1) or (WP_017051103.1 and WP_017052417.1 and WP_017054393.1) or (WP_017051103.1 and WP_017054393.1 and WP_017054394.1)

33. Rifampin transport via diffusion (extracellular to periplasm) (RFAMPtex)
   Rifampin [extracellular space] <-> Rifampin [periplasm]
   Genes: none (spontaneous)

34. Rifampin transport via TolC system (RFAMPtpp)
   H+ [periplasm] + Rifampin [periplasm] -> H+ [cytosol] + Rifampin [extracellular space]
   Genes: (WP_017051103.1 and WP_017051361.1 and WP_017054393.1) or (WP_017051103.1 and WP_017052417.1 and WP_017054393.1) or (WP_017051103.1 and WP_017054393.1 and WP_017054394.1)

Genes: WP_017053008.1, WP_017051218.1, WP_017051721.1, WP_017051103.1, WP_017051361.1, WP_017054393.1, WP_017052417.1, WP_017054394.1, WP_017052468.1, WP_017054670.1, WP_017053285.1, WP_017054114.1